Alanine, aspartate and glutamate metabolism in Yarrowia lipolytica
Subsystem of v4.1.2 (Halion1/dFBA-Y.lipo), a genome-scale metabolic model of Yarrowia lipolytica. It holds 30 reactions and 21 genes.

1. 1-pyrroline-5-carboxylate dehydrogenase, EC 1.2.1.88
   1-pyrroline-5-carboxylate + 2 H2O + NAD <-> H+ + L-glutamate + NADH  (mitochondrion)
   Genes: YALI0B09647g
   Evidence: PMID 387737
   Note: Reaction included due to orthology and bidirectional BLAST with S. cerevisiae gene, added by getModelFromHomology

2. aspartate transaminase, EC 2.6.1.1
   L-glutamate + oxaloacetate -> 2-oxoglutarate + L-aspartate  (mitochondrion)
   Genes: YALI0B02178g or YALI0F29337g
   Evidence: PMID 1482685
   Note: Reaction included due to orthology with S. cerevisiae gene

3. L-alanine transaminase, EC 2.6.1.2
   2-oxoglutarate + L-alanine <-> L-glutamate + pyruvate  (mitochondrion)
   Genes: YALI0D06325g
   Note: Reaction included due to orthology and bidirectional BLAST with S. cerevisiae gene, added by getModelFromHomology

4. L-erythro-4-hydroxyglutamate:2-oxoglutarate aminotransferase, EC 2.6.1.1
   2-oxoglutarate + erythro-4-hydroxy-L-glutamic acid -> L-glutamate + 4-hydroxy-2-oxoglutarate  (mitochondrion)
   Genes: YALI0B02178g or YALI0F29337g
   Note: Reaction included due to orthology with S. cerevisiae gene

5. adenylosuccinate lyase (AICAR), EC 4.3.2.2
   5'-phosphoribosyl-4-(N-succinocarboxamide)-5-aminoimidazole -> AICAR + fumarate  (cytoplasm)
   Genes: YALI0B17402g
   Note: Reaction included due to orthology and bidirectional BLAST with S. cerevisiae gene, added by getModelFromHomology

6. adenylosuccinate lyase, EC 4.3.2.2
   adenylo-succinate <-> AMP + fumarate  (cytoplasm)
   Genes: YALI0B17402g
   Note: Reaction included due to orthology and bidirectional BLAST with S. cerevisiae gene, added by getModelFromHomology

7. argininosuccinate lyase, EC 4.3.2.1
   (N(omega)-L-arginino)succinic acid <-> fumarate + L-arginine  (cytoplasm)
   Genes: YALI0D26367g
   Note: Reaction included due to orthology and bidirectional BLAST with S. cerevisiae gene, added by getModelFromHomology

8. alanine glyoxylate aminotransferase, EC 2.6.1.44
   glyoxylate + L-alanine -> L-glycine + pyruvate  (cytoplasm)
   Genes: YALI0E16643g
   Note: Reaction included due to bidirectional BLAST with S. cerevisiae gene, added by getModelFromHomology

9. L-1-pyrroline-3-hydroxy-5-carboxylate dehydrogenase, EC 1.2.1.88
   1-pyrroline-3-hydroxy-5-carboxylic acid + 2 H2O + NAD <-> erythro-4-hydroxy-L-glutamic acid + H+ + NADH  (mitochondrion)
   Genes: YALI0B09647g
   Note: Reaction included due to orthology and bidirectional BLAST with S. cerevisiae gene, added by getModelFromHomology

10. L-4-hydroxyglutamate semialdehyde dehydrogenase, EC 1.2.1.88
   H2O + L-4-hydroxyglutamic semialdehyde + NAD <-> erythro-4-hydroxy-L-glutamic acid + 2 H+ + NADH  (mitochondrion)
   Genes: YALI0B09647g
   Note: Reaction included due to orthology and bidirectional BLAST with S. cerevisiae gene, added by getModelFromHomology

11. 4-aminobutyrate transaminase, EC 2.6.1.19
   2-oxoglutarate + gamma-aminobutyrate -> L-glutamate + succinic semialdehyde  (cytoplasm)
   Genes: YALI0E18238g
   Evidence: PMID 10590462
   Note: Reaction included due to bidirectional BLAST with S. cerevisiae gene, added by getModelFromHomology

12. aspartate transaminase, EC 2.6.1.1
   2-oxoglutarate + L-aspartate <-> L-glutamate + oxaloacetate  (cytoplasm)
   Genes: YALI0B02178g or YALI0F29337g
   Evidence: PMID 1859361
   Note: Reaction included due to bidirectional BLAST with S. cerevisiae gene, added by getModelFromHomology

13. glutamate decarboxylase, EC 4.1.1.15
   H+ + L-glutamate -> CO2 + gamma-aminobutyrate  (cytoplasm)
   Genes: YALI0F08415g
   Evidence: PMID 11031268
   Note: Reaction included due to orthology and bidirectional BLAST with S. cerevisiae gene, added by getModelFromHomology

14. glutamate dehydrogenase (NAD), EC 1.4.1.2
   H2O + L-glutamate + NAD -> 2-oxoglutarate + ammonium + H+ + NADH  (cytoplasm)
   Genes: YALI0E09603g
   Evidence: PMID 14554197
   Note: Reaction included due to orthology and bidirectional BLAST with S. cerevisiae gene, added by getModelFromHomology

15. glutamate dehydrogenase (NADP), EC 1.4.1.4
   2-oxoglutarate + ammonium + H+ + NADPH -> H2O + L-glutamate + NADP(+)  (cytoplasm)
   Genes: YALI0F17820g
   Note: Reaction included due to orthology and bidirectional BLAST with S. cerevisiae gene, added by getModelFromHomology

16. glutamine synthetase, EC 6.3.1.2
   ammonium + ATP + L-glutamate -> ADP + H+ + L-glutamine + phosphate  (cytoplasm)
   Genes: YALI0F00506g
   Evidence: PMID 9611819
   Note: Reaction included due to bidirectional BLAST with S. cerevisiae gene, added by getModelFromHomology

17. asparagine synthase (glutamine-hydrolysing), EC 6.3.5.4
   ATP + H2O + L-aspartate + L-glutamine -> AMP + diphosphate + H+ + L-asparagine + L-glutamate  (cytoplasm)
   Genes: YALI0A13387g
   Evidence: PMID 9881155
   Note: Reaction included due to orthology and bidirectional BLAST with S. cerevisiae gene, added by getModelFromHomology

18. L-asparaginase, EC 3.5.1.1
   H2O + L-asparagine <-> ammonium + L-aspartate  (cytoplasm)
   Evidence: PMID 8026756
   Note: Added via addRxnsGenesMets()

19. adenylosuccinate synthase, EC 6.3.4.4
   GTP + IMP + L-aspartate -> adenylo-succinate + GDP + 2 H+ + phosphate  (cytoplasm)
   Genes: YALI0E28963g
   Note: Reaction included due to orthology and bidirectional BLAST with S. cerevisiae gene, added by getModelFromHomology

20. argininosuccinate synthase, EC 6.3.4.5
   ATP + L-aspartate + L-citrulline <-> (N(omega)-L-arginino)succinic acid + AMP + diphosphate + H+  (cytoplasm)
   Evidence: PMID 35347
   Note: Identified by MENECO to produce biomass components

21. aspartate carbamoyltransferase, EC 2.1.3.2, 6.3.5.5
   carbamoyl phosphate + L-aspartate -> H+ + N-carbamoyl-L-aspartate + phosphate  (cytoplasm)
   Genes: YALI0C23969g or YALI0D07370g or YALI0E09493g
   Note: Reaction included due to bidirectional BLAST with S. cerevisiae gene, added by getModelFromHomology

22. carbamoyl-phosphate synthase (glutamine-hydrolysing), EC 2.1.3.2, 6.3.5.5
   2 ATP + bicarbonate + H2O + L-glutamine -> 2 ADP + carbamoyl phosphate + 2 H+ + L-glutamate + phosphate  (cytoplasm)
   Genes: YALI0E09493g or (YALI0C23969g and YALI0D07370g)
   Note: Reaction included due to orthology and bidirectional BLAST with S. cerevisiae gene, added by getModelFromHomology, manual curated grRules

23. glutamate synthase (NADH2), EC 1.4.1.14
   2-oxoglutarate + H+ + L-glutamine + NADH -> 2 L-glutamate + NAD  (cytoplasm)
   Genes: YALI0B19998g
   Evidence: PMID 9657994
   Note: Reaction included due to orthology and bidirectional BLAST with S. cerevisiae gene, added by getModelFromHomology

24. glutamine-fructose-6-phosphate transaminase, EC 2.6.1.16
   D-fructose 6-phosphate + L-glutamine -> alpha-D-glucosamine 6-phosphate + L-glutamate  (cytoplasm)
   Genes: YALI0B21428g
   Evidence: PMID 2656689
   Note: Reaction included due to orthology and bidirectional BLAST with S. cerevisiae gene, added by getModelFromHomology

25. phosphoribosylpyrophosphate amidotransferase, EC 2.4.2.14
   H2O + L-glutamine + PRPP -> 5-phosphoribosylamine + diphosphate + L-glutamate  (cytoplasm)
   Genes: YALI0B15304g
   Note: Reaction included due to orthology and bidirectional BLAST with S. cerevisiae gene, added by getModelFromHomology

26. succinate-semialdehyde dehydrogenase (NADP), EC 1.2.1.16
   H2O + NADP(+) + succinic semialdehyde -> 2 H+ + NADPH + succinate  (cytoplasm)
   Genes: YALI0F26191g
   Evidence: PMID 11031268
   Note: Reaction included due to bidirectional BLAST with S. cerevisiae gene, added by getModelFromHomology

27. L-erythro-4-hydroxyglutamate:2-oxoglutarate aminotransferase, EC 2.6.1.1
   2-oxoglutarate + erythro-4-hydroxy-L-glutamic acid -> L-glutamate + 4-hydroxy-2-oxoglutarate  (cytoplasm)
   Genes: YALI0B02178g or YALI0F29337g
   Note: Reaction included due to bidirectional BLAST with S. cerevisiae gene, added by getModelFromHomology

28. aspartate transaminase, EC 2.6.1.1
   2-oxoglutarate + L-aspartate <-> L-glutamate + oxaloacetate  (peroxisome)
   Genes: YALI0B02178g or YALI0F29337g
   Evidence: PMID 9288922
   Note: Reaction included due to bidirectional BLAST with S. cerevisiae gene, added by getModelFromHomology

29. tyrosine transaminase, EC 2.6.1.1
   3-(4-hydroxyphenyl)pyruvate + L-glutamate -> 2-oxoglutarate + L-tyrosine  (peroxisome)
   Genes: YALI0B02178g or YALI0F29337g
   Note: Reaction included due to bidirectional BLAST with S. cerevisiae gene, added by getModelFromHomology

30. L-erythro-4-hydroxyglutamate:2-oxoglutarate aminotransferase, EC 2.6.1.1
   2-oxoglutarate + erythro-4-hydroxy-L-glutamic acid -> 4-hydroxy-2-oxoglutarate + L-glutamate  (peroxisome)
   Genes: YALI0B02178g or YALI0F29337g
   Note: Reaction included due to bidirectional BLAST with S. cerevisiae gene, added by getModelFromHomology